Pathway: Nitrogen cycle - Photobacterium piscicola
KEGG pathway ppil01310
Organism: Photobacterium piscicola (Prokaryotes > Bacteria > other Gammaproteobacteria > Photobacterium)
Genes are placed on KEGG's reference pathway by orthology. The organism may not use every step.
Only part of this genome's gene assignments is listed here.
Class: Pathway map

## Dissimilatory nitrate reduction, nitrate => ammonia (module M00530, complete in this genome)
Step 1: Nitrate => Nitrite. Nitrite + Acceptor + H2O <=> Nitrate + Reduced acceptor (R00798, EC 1.7.99.-). Catalysed by nitrate reductase (cytochrome): napA (ACJZU6_12545). Alternatively: 2 Ferrocytochrome + Nitrate <=> 2 Ferricytochrome + Nitrite + H2O (R03071, EC 1.9.6.1). Catalysed by nitrate reductase (cytochrome): napA.
Step 2: Nitrite => Ammonia. Ammonia + 3 NAD+ + 2 H2O <=> Nitrite + 3 NADH + 3 H+ (R00787, EC 1.7.1.15). Catalysed by nitrite reductase (NADH) small subunit: nirD (ACJZU6_07680).

## Modules complete in this genome
- Dissimilatory nitrate reduction, nitrate => ammonia (M00530)
